Path2Models BMID000000142479: Steroid hormone biosynthesis
Organism: Escherichia coli NA114
3 reactions and 1 gene.
The model assigns no subsystems; reactions are grouped by the KEGG pathway of their KEGG reaction, so a group may be only a fragment of its pathway. Arrows are two-way because the pipeline did not curate directions.

1. Androsterone:NADP+ oxidoreductase, EC 1.1.1.209, 1.1.1.213, 1.1.1.50
   H(+) + 5alpha-androstane-3,17-dione + NADPH <-> NADP(+) + androsterone  (intracellular)
   KEGG R02477

2. Testosterone:NADP+ 17-oxidoreductase, EC 1.1.1.239, 1.1.1.51, 1.1.1.62, 1.1.1.63, 1.1.1.64
   H(+) + androstenedione + NADPH <-> testosterone + NADP(+)  (intracellular)
   Genes: MetaCyc_GI9U_3125_MONOMER
   KEGG R01838

3. Pregnenolone:NAD+ 3-oxidoreductase, EC 1.1.1.145, 1.1.1.51, 5.3.3.1
   H(+) + NADH(2-) + progesterone <-> pregnenolone + NAD(+)  (intracellular)
   Genes: MetaCyc_GI9U_3125_MONOMER
   KEGG R02216